Pathway: Fatty acid metabolism - Pectobacterium brasiliense
KEGG pathway pbra01212
Organism: Pectobacterium brasiliense (Prokaryotes > Bacteria > Enterobacteria > Pectobacterium)
Derived from the reference map by orthology, which does not show that the pathway is active here.
Class: Pathway map

[Fatty acid biosynthesis, elongation (module M00083, complete in this genome)]
1. Acetyl-[acyl-carrier protein] + Malonyl-[acyl-carrier protein] => Acetoacetyl-[acp]. Acetyl-[acyl-carrier protein] + Malonyl-[acyl-carrier protein] <=> Acetoacetyl-[acp] + CO2 + Acyl-carrier protein (R04355, EC 2.3.1.179, 2.3.1.41). Catalysed by 3-oxoacyl-[acyl-carrier-protein] synthase I: B5S52_07455; 3-oxoacyl-[acyl-carrier-protein] synthase II: B5S52_08855.
2. Acetoacetyl-[acp] => (3R)-3-Hydroxybutanoyl-[acyl-carrier protein]. (3R)-3-Hydroxybutanoyl-[acyl-carrier protein] + NADP+ <=> Acetoacetyl-[acp] + NADPH + H+ (R04533, EC 1.1.1.100). Catalysed by 3-oxoacyl-[acyl-carrier protein] reductase: fabG (B5S52_08845).
3. (3R)-3-Hydroxybutanoyl-[acyl-carrier protein] => But-2-enoyl-[acyl-carrier protein]. (3R)-3-Hydroxybutanoyl-[acyl-carrier protein] <=> But-2-enoyl-[acyl-carrier protein] + H2O (R04428, EC 4.2.1.59). Catalysed by 3-hydroxyacyl-[acyl-carrier protein] dehydratase / trans-2-decenoyl-[acyl-carrier protein] isomerase: B5S52_08600; 3-hydroxyacyl-[acyl-carrier-protein] dehydratase: B5S52_16760.
4. But-2-enoyl-[acyl-carrier protein] => Butyryl-[acp]. Butyryl-[acp] + NAD+ <=> But-2-enoyl-[acyl-carrier protein] + NADH + H+ (R04429, EC 1.3.1.9). Catalysed by enoyl-[acyl-carrier protein] reductase I: B5S52_10070. Alternatively: Butyryl-[acp] + NADP+ <=> But-2-enoyl-[acyl-carrier protein] + NADPH + H+ (R04430, EC 1.3.1.10). Catalysed by enoyl-[acyl-carrier protein] reductase I: B5S52_10070.
5. Butyryl-[acp] + Malonyl-[acyl-carrier protein] => 3-Oxohexanoyl-[acp]. Butyryl-[acp] + Malonyl-[acyl-carrier protein] <=> 3-Oxohexanoyl-[acp] + CO2 + Acyl-carrier protein (R04952, EC 2.3.1.179, 2.3.1.41). Catalysed by 3-oxoacyl-[acyl-carrier-protein] synthase I: B5S52_07455; 3-oxoacyl-[acyl-carrier-protein] synthase II: B5S52_08855.
6. 3-Oxohexanoyl-[acp] => (3R)-3-Hydroxyhexanoyl-[acyl-carrier protein]. (3R)-3-Hydroxyhexanoyl-[acyl-carrier protein] + NADP+ <=> 3-Oxohexanoyl-[acp] + NADPH + H+ (R04953, EC 1.1.1.100). Catalysed by 3-oxoacyl-[acyl-carrier protein] reductase: fabG.
7. (3R)-3-Hydroxyhexanoyl-[acyl-carrier protein] => trans-Hex-2-enoyl-[acp]. (3R)-3-Hydroxyhexanoyl-[acyl-carrier protein] <=> trans-Hex-2-enoyl-[acp] + H2O (R04954, EC 4.2.1.59). Catalysed by 3-hydroxyacyl-[acyl-carrier protein] dehydratase / trans-2-decenoyl-[acyl-carrier protein] isomerase: B5S52_08600; 3-hydroxyacyl-[acyl-carrier-protein] dehydratase: B5S52_16760.
8. trans-Hex-2-enoyl-[acp] => Hexanoyl-[acp]. Hexanoyl-[acp] + NAD+ <=> trans-Hex-2-enoyl-[acp] + NADH + H+ (R04955, EC 1.3.1.9). Catalysed by enoyl-[acyl-carrier protein] reductase I: B5S52_10070. Alternatively: Hexanoyl-[acp] + NADP+ <=> trans-Hex-2-enoyl-[acp] + NADPH + H+ (R04956, EC 1.3.1.10). Catalysed by enoyl-[acyl-carrier protein] reductase I: B5S52_10070.
9. Hexanoyl-[acp] + Malonyl-[acyl-carrier protein] => 3-Oxooctanoyl-[acp]. Hexanoyl-[acp] + Malonyl-[acyl-carrier protein] <=> 3-Oxooctanoyl-[acp] + CO2 + Acyl-carrier protein (R04957, EC 2.3.1.179, 2.3.1.41). Catalysed by 3-oxoacyl-[acyl-carrier-protein] synthase I: B5S52_07455; 3-oxoacyl-[acyl-carrier-protein] synthase II: B5S52_08855.
10. 3-Oxooctanoyl-[acp] => (3R)-3-Hydroxyoctanoyl-[acyl-carrier protein]. (3R)-3-Hydroxyoctanoyl-[acyl-carrier protein] + NADP+ <=> 3-Oxooctanoyl-[acp] + NADPH + H+ (R04536, EC 1.1.1.100). Catalysed by 3-oxoacyl-[acyl-carrier protein] reductase: fabG.
11. (3R)-3-Hydroxyoctanoyl-[acyl-carrier protein] => trans-Oct-2-enoyl-[acp]. (3R)-3-Hydroxyoctanoyl-[acyl-carrier protein] <=> trans-Oct-2-enoyl-[acp] + H2O (R04537, EC 4.2.1.59). Catalysed by 3-hydroxyacyl-[acyl-carrier protein] dehydratase / trans-2-decenoyl-[acyl-carrier protein] isomerase: B5S52_08600; 3-hydroxyacyl-[acyl-carrier-protein] dehydratase: B5S52_16760.
12. trans-Oct-2-enoyl-[acp] => Octanoyl-[acp]. Octanoyl-[acp] + NAD+ <=> trans-Oct-2-enoyl-[acp] + NADH + H+ (R04958, EC 1.3.1.9). Catalysed by enoyl-[acyl-carrier protein] reductase I: B5S52_10070. Alternatively: Octanoyl-[acp] + NADP+ <=> trans-Oct-2-enoyl-[acp] + NADPH + H+ (R04959, EC 1.3.1.10). Catalysed by enoyl-[acyl-carrier protein] reductase I: B5S52_10070.
13. Octanoyl-[acp] + Malonyl-[acyl-carrier protein] => 3-Oxodecanoyl-[acp]. Octanoyl-[acp] + Malonyl-[acyl-carrier protein] <=> 3-Oxodecanoyl-[acp] + CO2 + Acyl-carrier protein (R04960, EC 2.3.1.179, 2.3.1.41). Catalysed by 3-oxoacyl-[acyl-carrier-protein] synthase I: B5S52_07455; 3-oxoacyl-[acyl-carrier-protein] synthase II: B5S52_08855.
14. 3-Oxodecanoyl-[acp] => (3R)-3-Hydroxydecanoyl-[acyl-carrier protein]. (3R)-3-Hydroxydecanoyl-[acyl-carrier protein] + NADP+ <=> 3-Oxodecanoyl-[acp] + NADPH (R04534, EC 1.1.1.100). Catalysed by 3-oxoacyl-[acyl-carrier protein] reductase: fabG.
15. (3R)-3-Hydroxydecanoyl-[acyl-carrier protein] => trans-Dec-2-enoyl-[acp]. (3R)-3-Hydroxydecanoyl-[acyl-carrier protein] <=> trans-Dec-2-enoyl-[acp] + H2O (R04535, EC 4.2.1.59). Catalysed by 3-hydroxyacyl-[acyl-carrier protein] dehydratase / trans-2-decenoyl-[acyl-carrier protein] isomerase: B5S52_08600; 3-hydroxyacyl-[acyl-carrier-protein] dehydratase: B5S52_16760.
16. trans-Dec-2-enoyl-[acp] => Decanoyl-[acp]. Decanoyl-[acp] + NAD+ <=> trans-Dec-2-enoyl-[acp] + NADH + H+ (R04961, EC 1.3.1.9). Catalysed by enoyl-[acyl-carrier protein] reductase I: B5S52_10070. Alternatively: Decanoyl-[acp] + NADP+ <=> trans-Dec-2-enoyl-[acp] + NADPH + H+ (R04962, EC 1.3.1.10). Catalysed by enoyl-[acyl-carrier protein] reductase I: B5S52_10070.
17. Decanoyl-[acp] + Malonyl-[acyl-carrier protein] => 3-Oxododecanoyl-[acp]. Decanoyl-[acp] + Malonyl-[acyl-carrier protein] <=> 3-Oxododecanoyl-[acp] + CO2 + Acyl-carrier protein (R04963, EC 2.3.1.179, 2.3.1.41). Catalysed by 3-oxoacyl-[acyl-carrier-protein] synthase I: B5S52_07455; 3-oxoacyl-[acyl-carrier-protein] synthase II: B5S52_08855.
18. 3-Oxododecanoyl-[acp] => (3R)-3-Hydroxydodecanoyl-[acyl-carrier protein]. (3R)-3-Hydroxydodecanoyl-[acyl-carrier protein] + NADP+ <=> 3-Oxododecanoyl-[acp] + NADPH + H+ (R04964, EC 1.1.1.100). Catalysed by 3-oxoacyl-[acyl-carrier protein] reductase: fabG.
19. (3R)-3-Hydroxydodecanoyl-[acyl-carrier protein] => trans-Dodec-2-enoyl-[acp]. (3R)-3-Hydroxydodecanoyl-[acyl-carrier protein] <=> trans-Dodec-2-enoyl-[acp] + H2O (R04965, EC 4.2.1.59). Catalysed by 3-hydroxyacyl-[acyl-carrier protein] dehydratase / trans-2-decenoyl-[acyl-carrier protein] isomerase: B5S52_08600; 3-hydroxyacyl-[acyl-carrier-protein] dehydratase: B5S52_16760.
20. trans-Dodec-2-enoyl-[acp] => Dodecanoyl-[acyl-carrier protein]. Dodecanoyl-[acyl-carrier protein] + NAD+ <=> trans-Dodec-2-enoyl-[acp] + NADH + H+ (R04724, EC 1.3.1.9). Catalysed by enoyl-[acyl-carrier protein] reductase I: B5S52_10070. Alternatively: Dodecanoyl-[acyl-carrier protein] + NADP+ <=> trans-Dodec-2-enoyl-[acp] + NADPH + H+ (R04725, EC 1.3.1.10). Catalysed by enoyl-[acyl-carrier protein] reductase I: B5S52_10070.
21. Dodecanoyl-[acyl-carrier protein] + Malonyl-[acyl-carrier protein] => 3-Oxotetradecanoyl-[acp]. Dodecanoyl-[acyl-carrier protein] + Malonyl-[acyl-carrier protein] <=> 3-Oxotetradecanoyl-[acp] + CO2 + Acyl-carrier protein (R04726, EC 2.3.1.179, 2.3.1.41). Catalysed by 3-oxoacyl-[acyl-carrier-protein] synthase I: B5S52_07455; 3-oxoacyl-[acyl-carrier-protein] synthase II: B5S52_08855.
22. 3-Oxotetradecanoyl-[acp] => (3R)-3-Hydroxytetradecanoyl-[acyl-carrier protein]. (3R)-3-Hydroxytetradecanoyl-[acyl-carrier protein] + NADP+ <=> 3-Oxotetradecanoyl-[acp] + NADPH + H+ (R04566, EC 1.1.1.100). Catalysed by 3-oxoacyl-[acyl-carrier protein] reductase: fabG.
23. (3R)-3-Hydroxytetradecanoyl-[acyl-carrier protein] => trans-Tetradec-2-enoyl-[acp]. (3R)-3-Hydroxytetradecanoyl-[acyl-carrier protein] <=> trans-Tetradec-2-enoyl-[acp] + H2O (R04568, EC 4.2.1.59). Catalysed by 3-hydroxyacyl-[acyl-carrier protein] dehydratase / trans-2-decenoyl-[acyl-carrier protein] isomerase: B5S52_08600; 3-hydroxyacyl-[acyl-carrier-protein] dehydratase: B5S52_16760.
24. trans-Tetradec-2-enoyl-[acp] => Tetradecanoyl-[acp]. Tetradecanoyl-[acp] + NAD+ <=> trans-Tetradec-2-enoyl-[acp] + NADH + H+ (R04966, EC 1.3.1.9). Catalysed by enoyl-[acyl-carrier protein] reductase I: B5S52_10070. Alternatively: Tetradecanoyl-[acp] + NADP+ <=> trans-Tetradec-2-enoyl-[acp] + NADPH + H+ (R04967, EC 1.3.1.10). Catalysed by enoyl-[acyl-carrier protein] reductase I: B5S52_10070.
25. Tetradecanoyl-[acp] + Malonyl-[acyl-carrier protein] => 3-Oxohexadecanoyl-[acp]. Tetradecanoyl-[acp] + Malonyl-[acyl-carrier protein] <=> 3-Oxohexadecanoyl-[acp] + CO2 + Acyl-carrier protein (R04968, EC 2.3.1.179, 2.3.1.41). Catalysed by 3-oxoacyl-[acyl-carrier-protein] synthase I: B5S52_07455; 3-oxoacyl-[acyl-carrier-protein] synthase II: B5S52_08855.
26. 3-Oxohexadecanoyl-[acp] => (3R)-3-Hydroxypalmitoyl-[acyl-carrier protein]. (3R)-3-Hydroxypalmitoyl-[acyl-carrier protein] + NADP+ <=> 3-Oxohexadecanoyl-[acp] + NADPH + H+ (R04543, EC 1.1.1.100). Catalysed by 3-oxoacyl-[acyl-carrier protein] reductase: fabG.
27. (3R)-3-Hydroxypalmitoyl-[acyl-carrier protein] => trans-Hexadec-2-enoyl-[acp]. (3R)-3-Hydroxypalmitoyl-[acyl-carrier protein] <=> trans-Hexadec-2-enoyl-[acp] + H2O (R04544, EC 4.2.1.59). Catalysed by 3-hydroxyacyl-[acyl-carrier protein] dehydratase / trans-2-decenoyl-[acyl-carrier protein] isomerase: B5S52_08600; 3-hydroxyacyl-[acyl-carrier-protein] dehydratase: B5S52_16760.
28. trans-Hexadec-2-enoyl-[acp] => Hexadecanoyl-[acp]. Hexadecanoyl-[acp] + NAD+ <=> trans-Hexadec-2-enoyl-[acp] + NADH + H+ (R04969, EC 1.3.1.9). Catalysed by enoyl-[acyl-carrier protein] reductase I: B5S52_10070. Alternatively: Hexadecanoyl-[acp] + NADP+ <=> trans-Hexadec-2-enoyl-[acp] + NADPH + H+ (R04970, EC 1.3.1.10). Catalysed by enoyl-[acyl-carrier protein] reductase I: B5S52_10070.

[beta-Oxidation (module M00087, complete in this genome)]
1. Palmitoyl-CoA => trans-Hexadec-2-enoyl-CoA. Palmitoyl-CoA + FAD <=> trans-Hexadec-2-enoyl-CoA + FADH2 (R01279, EC 1.3.3.6, 1.3.99.-). Catalysed by acyl-CoA oxidase: B5S52_03765; acyl-CoA dehydrogenase: fadE (B5S52_05255).
2. trans-Hexadec-2-enoyl-CoA <=> (S)-3-Hydroxyhexadecanoyl-CoA. (S)-3-Hydroxyhexadecanoyl-CoA <=> trans-Hexadec-2-enoyl-CoA + H2O (R04738, EC 4.2.1.17). Catalysed by 3-hydroxyacyl-CoA dehydrogenase / enoyl-CoA hydratase / 3-hydroxybutyryl-CoA epimerase: B5S52_07380; 3-hydroxyacyl-CoA dehydrogenase / enoyl-CoA hydratase / 3-hydroxybutyryl-CoA epimerase / enoyl-CoA isomerase: B5S52_20875.
3. (S)-3-Hydroxyhexadecanoyl-CoA <=> 3-Oxopalmitoyl-CoA. (S)-3-Hydroxyhexadecanoyl-CoA + NAD+ <=> 3-Oxopalmitoyl-CoA + NADH + H+ (R04737, EC 1.1.1.35). Catalysed by 3-hydroxyacyl-CoA dehydrogenase / enoyl-CoA hydratase / 3-hydroxybutyryl-CoA epimerase: B5S52_07380; 3-hydroxyacyl-CoA dehydrogenase / enoyl-CoA hydratase / 3-hydroxybutyryl-CoA epimerase / enoyl-CoA isomerase: B5S52_20875.
4. 3-Oxopalmitoyl-CoA <=> Tetradecanoyl-CoA + Acetyl-CoA. Tetradecanoyl-CoA + Acetyl-CoA <=> CoA + 3-Oxopalmitoyl-CoA (R03991, EC 2.3.1.16). Catalysed by acetyl-CoA acyltransferase: B5S52_07375, B5S52_20880.
5. Tetradecanoyl-CoA => trans-Tetradec-2-enoyl-CoA. Tetradecanoyl-CoA + FAD <=> trans-Tetradec-2-enoyl-CoA + FADH2 (R03990, EC 1.3.3.6, 1.3.99.-). Catalysed by acyl-CoA oxidase: B5S52_03765; acyl-CoA dehydrogenase: fadE.
6. trans-Tetradec-2-enoyl-CoA <=> (S)-3-Hydroxytetradecanoyl-CoA. (S)-3-Hydroxytetradecanoyl-CoA <=> trans-Tetradec-2-enoyl-CoA + H2O (R04740, EC 4.2.1.17). Catalysed by 3-hydroxyacyl-CoA dehydrogenase / enoyl-CoA hydratase / 3-hydroxybutyryl-CoA epimerase: B5S52_07380; 3-hydroxyacyl-CoA dehydrogenase / enoyl-CoA hydratase / 3-hydroxybutyryl-CoA epimerase / enoyl-CoA isomerase: B5S52_20875.
7. (S)-3-Hydroxytetradecanoyl-CoA <=> 3-Oxotetradecanoyl-CoA. (S)-3-Hydroxytetradecanoyl-CoA + NAD+ <=> 3-Oxotetradecanoyl-CoA + NADH (R04739, EC 1.1.1.35). Catalysed by 3-hydroxyacyl-CoA dehydrogenase / enoyl-CoA hydratase / 3-hydroxybutyryl-CoA epimerase: B5S52_07380; 3-hydroxyacyl-CoA dehydrogenase / enoyl-CoA hydratase / 3-hydroxybutyryl-CoA epimerase / enoyl-CoA isomerase: B5S52_20875.
8. 3-Oxotetradecanoyl-CoA <=> Lauroyl-CoA + Acetyl-CoA. Lauroyl-CoA + Acetyl-CoA <=> CoA + 3-Oxotetradecanoyl-CoA (R03858, EC 2.3.1.16). Catalysed by acetyl-CoA acyltransferase: B5S52_07375, B5S52_20880.
9. Lauroyl-CoA => 2-trans-Dodecenoyl-CoA. Lauroyl-CoA + FAD <=> 2-trans-Dodecenoyl-CoA + FADH2 (R03857, EC 1.3.3.6, 1.3.99.-). Catalysed by acyl-CoA oxidase: B5S52_03765; acyl-CoA dehydrogenase: fadE.
10. 2-trans-Dodecenoyl-CoA <=> (S)-3-Hydroxydodecanoyl-CoA. (S)-3-Hydroxydodecanoyl-CoA <=> 2-trans-Dodecenoyl-CoA + H2O (R04170, EC 4.2.1.17). Catalysed by 3-hydroxyacyl-CoA dehydrogenase / enoyl-CoA hydratase / 3-hydroxybutyryl-CoA epimerase: B5S52_07380; 3-hydroxyacyl-CoA dehydrogenase / enoyl-CoA hydratase / 3-hydroxybutyryl-CoA epimerase / enoyl-CoA isomerase: B5S52_20875.
11. (S)-3-Hydroxydodecanoyl-CoA <=> 3-Oxododecanoyl-CoA. (S)-3-Hydroxydodecanoyl-CoA + NAD+ <=> 3-Oxododecanoyl-CoA + NADH + H+ (R04741, EC 1.1.1.35). Catalysed by 3-hydroxyacyl-CoA dehydrogenase / enoyl-CoA hydratase / 3-hydroxybutyryl-CoA epimerase: B5S52_07380; 3-hydroxyacyl-CoA dehydrogenase / enoyl-CoA hydratase / 3-hydroxybutyryl-CoA epimerase / enoyl-CoA isomerase: B5S52_20875.
12. 3-Oxododecanoyl-CoA <=> Decanoyl-CoA + Acetyl-CoA. Decanoyl-CoA + Acetyl-CoA <=> CoA + 3-Oxododecanoyl-CoA (R04742, EC 2.3.1.16). Catalysed by acetyl-CoA acyltransferase: B5S52_07375, B5S52_20880.
13. Decanoyl-CoA => trans-Dec-2-enoyl-CoA. Decanoyl-CoA + FAD <=> trans-Dec-2-enoyl-CoA + FADH2 (R04754, EC 1.3.3.6, 1.3.99.-). Catalysed by acyl-CoA oxidase: B5S52_03765; acyl-CoA dehydrogenase: fadE.
14. trans-Dec-2-enoyl-CoA <=> (S)-Hydroxydecanoyl-CoA. (S)-Hydroxydecanoyl-CoA <=> trans-Dec-2-enoyl-CoA + H2O (R04744, EC 4.2.1.17). Catalysed by 3-hydroxyacyl-CoA dehydrogenase / enoyl-CoA hydratase / 3-hydroxybutyryl-CoA epimerase: B5S52_07380; 3-hydroxyacyl-CoA dehydrogenase / enoyl-CoA hydratase / 3-hydroxybutyryl-CoA epimerase / enoyl-CoA isomerase: B5S52_20875.
15. (S)-Hydroxydecanoyl-CoA <=> 3-Oxodecanoyl-CoA. Reaction R04743. No gene is listed for this step.
16. 3-Oxodecanoyl-CoA <=> Octanoyl-CoA + Acetyl-CoA. Octanoyl-CoA + Acetyl-CoA <=> CoA + 3-Oxodecanoyl-CoA (R03778, EC 2.3.1.16). Catalysed by acetyl-CoA acyltransferase: B5S52_07375, B5S52_20880.
17. Octanoyl-CoA => trans-Oct-2-enoyl-CoA. Octanoyl-CoA + FAD <=> trans-Oct-2-enoyl-CoA + FADH2 (R03777, EC 1.3.3.6, 1.3.99.-). Catalysed by acyl-CoA oxidase: B5S52_03765; acyl-CoA dehydrogenase: fadE.
18. trans-Oct-2-enoyl-CoA <=> (S)-3-Hydroxyoctanoyl-CoA. (S)-3-Hydroxyoctanoyl-CoA <=> trans-Oct-2-enoyl-CoA + H2O (R04746, EC 4.2.1.17). Catalysed by 3-hydroxyacyl-CoA dehydrogenase / enoyl-CoA hydratase / 3-hydroxybutyryl-CoA epimerase: B5S52_07380; 3-hydroxyacyl-CoA dehydrogenase / enoyl-CoA hydratase / 3-hydroxybutyryl-CoA epimerase / enoyl-CoA isomerase: B5S52_20875.
19. (S)-3-Hydroxyoctanoyl-CoA <=> 3-Oxooctanoyl-CoA. (S)-3-Hydroxyoctanoyl-CoA + NAD+ <=> 3-Oxooctanoyl-CoA + NADH + H+ (R04745, EC 1.1.1.35). Catalysed by 3-hydroxyacyl-CoA dehydrogenase / enoyl-CoA hydratase / 3-hydroxybutyryl-CoA epimerase: B5S52_07380; 3-hydroxyacyl-CoA dehydrogenase / enoyl-CoA hydratase / 3-hydroxybutyryl-CoA epimerase / enoyl-CoA isomerase: B5S52_20875.
20. 3-Oxooctanoyl-CoA <=> Hexanoyl-CoA + Acetyl-CoA. Hexanoyl-CoA + Acetyl-CoA <=> CoA + 3-Oxooctanoyl-CoA (R04747, EC 2.3.1.16). Catalysed by acetyl-CoA acyltransferase: B5S52_07375, B5S52_20880.
21. Hexanoyl-CoA => trans-Hex-2-enoyl-CoA. Hexanoyl-CoA + FAD <=> trans-Hex-2-enoyl-CoA + FADH2 (R04751, EC 1.3.3.6, 1.3.99.-). Catalysed by acyl-CoA oxidase: B5S52_03765; acyl-CoA dehydrogenase: fadE.
22. trans-Hex-2-enoyl-CoA <=> (S)-Hydroxyhexanoyl-CoA. (S)-Hydroxyhexanoyl-CoA <=> trans-Hex-2-enoyl-CoA + H2O (R04749, EC 4.2.1.17). Catalysed by 3-hydroxyacyl-CoA dehydrogenase / enoyl-CoA hydratase / 3-hydroxybutyryl-CoA epimerase: B5S52_07380; 3-hydroxyacyl-CoA dehydrogenase / enoyl-CoA hydratase / 3-hydroxybutyryl-CoA epimerase / enoyl-CoA isomerase: B5S52_20875.
23. (S)-Hydroxyhexanoyl-CoA <=> 3-Oxohexanoyl-CoA. (S)-Hydroxyhexanoyl-CoA + NAD+ <=> 3-Oxohexanoyl-CoA + NADH + H+ (R04748, EC 1.1.1.35). Catalysed by 3-hydroxyacyl-CoA dehydrogenase / enoyl-CoA hydratase / 3-hydroxybutyryl-CoA epimerase: B5S52_07380; 3-hydroxyacyl-CoA dehydrogenase / enoyl-CoA hydratase / 3-hydroxybutyryl-CoA epimerase / enoyl-CoA isomerase: B5S52_20875.
24. 3-Oxohexanoyl-CoA <=> Butanoyl-CoA + Acetyl-CoA. Acetyl-CoA + Butanoyl-CoA <=> CoA + 3-Oxohexanoyl-CoA (R01177, EC 2.3.1.16). Catalysed by acetyl-CoA acyltransferase: B5S52_07375, B5S52_20880.
25. Butanoyl-CoA <=> Crotonoyl-CoA. Butanoyl-CoA + FAD <=> FADH2 + Crotonoyl-CoA (R01175, EC 1.3.3.6, 1.3.99.-). Catalysed by acyl-CoA oxidase: B5S52_03765; acyl-CoA dehydrogenase: fadE.
26. Crotonoyl-CoA <=> (S)-3-Hydroxybutanoyl-CoA. (S)-3-Hydroxybutanoyl-CoA <=> Crotonoyl-CoA + H2O (R03026, EC 4.2.1.17). Catalysed by 3-hydroxyacyl-CoA dehydrogenase / enoyl-CoA hydratase / 3-hydroxybutyryl-CoA epimerase: B5S52_07380; 3-hydroxyacyl-CoA dehydrogenase / enoyl-CoA hydratase / 3-hydroxybutyryl-CoA epimerase / enoyl-CoA isomerase: B5S52_20875.
27. (S)-3-Hydroxybutanoyl-CoA <=> Acetoacetyl-CoA. (S)-3-Hydroxybutanoyl-CoA + NAD+ <=> Acetoacetyl-CoA + NADH + H+ (R01975, EC 1.1.1.35). Catalysed by 3-hydroxyacyl-CoA dehydrogenase / enoyl-CoA hydratase / 3-hydroxybutyryl-CoA epimerase: B5S52_07380; 3-hydroxyacyl-CoA dehydrogenase / enoyl-CoA hydratase / 3-hydroxybutyryl-CoA epimerase / enoyl-CoA isomerase: B5S52_20875.
28. Acetoacetyl-CoA <=> Acetyl-CoA. 2 Acetyl-CoA <=> CoA + Acetoacetyl-CoA (R00238, EC 2.3.1.16). Catalysed by acetyl-CoA acyltransferase: B5S52_07375, B5S52_20880.

[Fatty acid biosynthesis, initiation (module M00082, complete in this genome)]
1. Acetyl-CoA => Malonyl-CoA. ATP + Acetyl-CoA + HCO3- <=> ADP + Orthophosphate + Malonyl-CoA (R00742, EC 6.4.1.2). Catalysed by acetyl-CoA carboxylase, biotin carboxylase subunit: B5S52_20535; acetyl-CoA carboxylase carboxyl transferase subunit alpha: B5S52_16735; acetyl-CoA carboxylase carboxyl transferase subunit beta: B5S52_07515; acetyl-CoA carboxylase biotin carboxyl carrier protein: B5S52_20530.
2. Malonyl-CoA => Malonyl-[acyl-carrier protein]. Malonyl-CoA + Acyl-carrier protein <=> CoA + Malonyl-[acyl-carrier protein] (R01626, EC 2.3.1.39). Catalysed by [acyl-carrier-protein] S-malonyltransferase: B5S52_08840.
3. From the substrate of step 1: Acetyl-CoA => Acetyl-[acyl-carrier protein]. Reaction R01624. No gene is listed for this step.
4. Acetyl-[acyl-carrier protein] + Malonyl-[acyl-carrier protein] => Acetoacetyl-[acp]. Reaction R04355 (B5S52_07455, B5S52_08855), as in step 1 of module M00083.
  Alternative to steps 3-4: Acetyl-CoA + Malonyl-[acyl-carrier protein] => Acetoacetyl-[acp]. Acetyl-CoA + Malonyl-[acyl-carrier protein] <=> Acetoacetyl-[acp] + CoA + CO2 (R10707, EC 2.3.1.180). Catalysed by 3-oxoacyl-[acyl-carrier-protein] synthase III: B5S52_08835, B5S52_21395.

[Further reactions]
  (6Z,9Z,12Z,15Z,18Z,21Z)-Tetracosahexaenoyl-CoA => (2E,6Z,9Z,12Z,15Z,18Z,21Z)-Tetracosaheptaenoyl-CoA. (6Z,9Z,12Z,15Z,18Z,21Z)-Tetracosahexaenoyl-CoA + Oxygen <=> (2E,6Z,9Z,12Z,15Z,18Z,21Z)-Tetracosaheptaenoyl-CoA + Hydrogen peroxide (R07934, EC 1.3.3.6). Catalysed by acyl-CoA oxidase: B5S52_03765.
  (6Z,9Z,12Z,15Z,18Z)-Tetracosapentaenoyl-CoA => (2E,6Z,9Z,12Z,15Z,18Z)-Tetracosahexaenoyl-CoA. (6Z,9Z,12Z,15Z,18Z)-Tetracosapentaenoyl-CoA + Oxygen <=> (2E,6Z,9Z,12Z,15Z,18Z)-Tetracosahexaenoyl-CoA + Hydrogen peroxide (R07950, EC 1.3.3.6). Catalysed by acyl-CoA oxidase: B5S52_03765.
  Hexadecanoic acid => Palmitoyl-CoA. ATP + Hexadecanoic acid + CoA <=> AMP + Palmitoyl-CoA + Diphosphate (R01280, EC 6.2.1.3). Catalysed by long-chain-fatty-acid---CoA ligase: B5S52_03465, B5S52_11960.
  Hexadecanoyl-[acp] => 3-Oxostearoyl-[acp]. Hexadecanoyl-[acp] + Malonyl-[acyl-carrier protein] <=> 3-Oxostearoyl-[acp] + Acyl-carrier protein + CO2 (R07762, EC 2.3.1.179, 2.3.1.41). Catalysed by 3-oxoacyl-[acyl-carrier-protein] synthase I: B5S52_07455; 3-oxoacyl-[acyl-carrier-protein] synthase II: B5S52_08855.
  3-Oxostearoyl-[acp] => (3R)-3-Hydroxyoctadecanoyl-[acyl-carrier protein]. 3-Oxostearoyl-[acp] + NADPH + H+ <=> (3R)-3-Hydroxyoctadecanoyl-[acyl-carrier protein] + NADP+ (R07763, EC 1.1.1.100). Catalysed by 3-oxoacyl-[acyl-carrier protein] reductase: fabG.
  (3R)-3-Hydroxyoctadecanoyl-[acyl-carrier protein] => (2E)-Octadecenoyl-[acp]. (3R)-3-Hydroxyoctadecanoyl-[acyl-carrier protein] <=> (2E)-Octadecenoyl-[acp] + H2O (R07764, EC 2.3.1.-, 4.2.1.-). Catalysed by 3-hydroxyacyl-[acyl-carrier-protein] dehydratase: B5S52_16760.
  (2E)-Octadecenoyl-[acp] => Octadecanoyl-[acyl-carrier protein]. (2E)-Octadecenoyl-[acp] + NADH + H+ <=> Octadecanoyl-[acyl-carrier protein] + NAD+ (R07765, EC 1.3.1.9). Catalysed by enoyl-[acyl-carrier protein] reductase I: B5S52_10070.

[Modules complete in this genome]
  beta-Oxidation, acyl-CoA synthesis (M00086)
  Fatty acid biosynthesis, initiation (M00082)
  Fatty acid biosynthesis, elongation (M00083)
  beta-Oxidation (M00087)
